Pathway: Styrene degradation - Streptococcus pneumoniae A026 (serotype 19F)
KEGG pathway spnn00643
Organism: Streptococcus pneumoniae A026 (serotype 19F) (Prokaryotes > Bacteria > Bacilli > Streptococcus)
Projected from a reference pathway through KEGG orthologs, so not all of it need apply to this organism.
Class: Metabolism > Xenobiotics biodegradation and metabolism

## Reactions
3-Vinylcatechol => 2-Hydroxy-6-oxoocta-2,4,7-trienoate. 3-Vinylcatechol + Oxygen <=> 2-Hydroxy-6-oxoocta-2,4,7-trienoate (R05404, EC 1.13.11.2). Catalysed by catechol 2,3-dioxygenase: T308_00265.
